Phosphatidylethanolamine Biosynthesis PE(20:0/22:6(4Z,7Z,10Z,13E,15E,19Z)-OH(17)) (SMP0127357, PW128976)

Organism: Homo sapiens
Category: Metabolic

Summary:
Phosphatidylethanolamines (PE) are a class of phospholipids that incorporate a phosphoric acid headgroup into a diacylglycerol backbone. They are the second most abundant phospholipid in eukaryotic cell membranes, and contrary to phosphatidylcholine, it is concentrated with phosphatidylserine in the cell membrane's inner leaflet. In Homo sapiens, there exist two phosphatidylethanolamine biosynthesis pathways. In the visualization, all enzymes that are dark green in colour are membrane-localized. The first pathway synthesizes phosphatidylethanolamine from ethanolamine via the Kennedy pathway. First, the cytosol-localized enzyme choline/ethanolamine kinase catalyzes the conversion of choline into phosphocholine. Second, choline-phosphate cytidylyltransferase, localized to the endoplasmic reticulum membrane, catalyzes the conversion of phosphocholine to CDP-choline. Last, choline/ethanolaminephosphotransferase catalyzes phosphatidylcholine biosynthesis from CDP-choline. It requires either magnesium or manganese ions as cofactors. Phosphatidylethanolamine is also synthesized from phosphatidylserine at the mitochondrial inner membrane by phosphatidylserine decarboxylase. Phosphatidylserine, itself, is synthesized using a base-exchange reaction with phosphatidylcholine. This reaction is catalyzed by phosphatidylserine synthase which is located in the endoplasmic reticulum membrane.

Reactions among these elements:
1. Ethanolamine + Adenosine triphosphate => O-Phosphoethanolamine + Adenosine diphosphate + Hydrogen Ion; catalysed by Choline/ethanolamine kinase (CHKA)
2. Cytidine triphosphate + O-Phosphoethanolamine => Pyrophosphate + CDP-ethanolamine; catalysed by Ethanolamine-phosphate cytidylyltransferase (PCYT2)

Proteins:
Choline/ethanolamine kinase (CHKB, Q9Y259); Ethanolamine-phosphate cytidylyltransferase (PCYT2, Q99447); PhosphatidylSerine SYnthase; Choline/EthanolaminePhosphoTransferase

Genes in the diagram:
CHKA, PTDSS1, PISD, CEPT1

Metabolites:
Adenosine diphosphate; Adenosine triphosphate; Carbon dioxide; CDP-ethanolamine; Choline; Cytidine monophosphate; Cytidine triphosphate; Ethanolamine; Hydrogen Ion; L-Serine; O-Phosphoethanolamine; Phosphatidylcholine; Pyrophosphate

References:
PMID 22791820, PMID 10893425, PMID 19915674, PMID 1618328, PMID 16554811, PMID 15489334, PMID 9083101, PMID 14702039